bin_019 (David-Lee86/min-com-choc): ADP-L-glycero-beta-D-manno-heptose biosynthesis
Organism: an organism or community that the file does not name
5 reactions and 4 genes.

reaction | equation | compartment | EC | gene rule | PMID
RXN0-4301: D-glycero-D-manno-heptose 7-phosphate aldose-ketose-isomerase | D-sedoheptulose 7-phosphate -> D-glycero-D-manno-heptose 7-phosphate | cytosol | - | (bin_019_contig28_52303_52881_+) or (bin_019_contig16_1383_1970_+) | -
RXN0-4341: ATP:D-glycero-beta-D-manno-heptose 7-phosphate 1-phosphotransferase | D-glycero-D-manno-heptose 7-phosphate + ATP -> H+ + D-glycero-β-D-manno-heptose 1,7-bisphosphate + ADP | cytosol | - | - | -
RXN0-4361: D-glycero-D-manno-heptose 1,7-bisphosphate phosphatase | D-glycero-β-D-manno-heptose 1,7-bisphosphate + H2O -> D-glycero-β-D-manno-heptose 1-phosphate + phosphate | cytosol | - | bin_019_contig6_841_1407_- | -
RXN0-4342: D-glycero-D-manno-hepose 1-phosphate adenyltransferase | H+ + D-glycero-β-D-manno-heptose 1-phosphate + ATP -> ADP-D-glycero-β-D-manno-heptose + diphosphate | cytosol | - | - | -
5.1.3.20-RXN: ADP-D-glycero-D-manno-heptose 6-epimerase | ADP-D-glycero-β-D-manno-heptose -> ADP-L-glycero-β-D-manno-heptose | cytosol | - | bin_019_contig23_30775_31767_+ | -

Genes: bin_019_contig6_841_1407_-, bin_019_contig23_30775_31767_+, bin_019_contig28_52303_52881_+, bin_019_contig16_1383_1970_+